ATP-driven transport in an organism or community that the file does not name
Subsystem of NT5072 (franciscozorrilla/melanie_screen_GEMs), a genome-scale metabolic model of an organism or community that the file does not name. It holds 4 reactions and 8 genes.
The model file names no subsystems; reactions are grouped by the subsystem or pathway that their identifiers have in BiGG, VMH, KEGG or MetaCyc, so a group may be only a fragment of its pathway.

- ATP [cytosol] + H2O [cytosol] + L-Arginine [extracellular space] => ADP [cytosol] + L-Arginine [cytosol] + H+ [cytosol] + Phosphate [cytosol]. L-arginine transport via ABC system (EC 3.6.3.21), encoded by (NZ_JVGP01000029_1_78 and NZ_JVGP01000037_1_255) or (NZ_JVGP01000013_1_43 and NZ_JVGP01000029_1_76 and NZ_JVGP01000029_1_78).
- ATP [cytosol] + H2O [cytosol] + L-Lysine [extracellular space] => ADP [cytosol] + H+ [cytosol] + L-Lysine [cytosol] + Phosphate [cytosol]. L-lysine transport via ABC system (EC 3.6.3.21), encoded by NZ_JVGP01000029_1_78 and NZ_JVGP01000037_1_255.
- ATP [cytosol] + H2O [cytosol] + Raffinose [extracellular space] => ADP [cytosol] + H+ [cytosol] + Phosphate [cytosol] + Raffinose [cytosol]. Raffinose transport via ABC system (import), no gene assigned.
- ATP [cytosol] + H2O [cytosol] + L-Threonine [extracellular space] => ADP [cytosol] + H+ [cytosol] + Phosphate [cytosol] + L-Threonine [cytosol]. L-threonine transport via ABC system, encoded by (NZ_JVGP01000033_1_145 and NZ_JVGP01000033_1_146 and NZ_JVGP01000033_1_147) or (NZ_JVGP01000033_1_144 and NZ_JVGP01000033_1_145 and NZ_JVGP01000033_1_146 and NZ_JVGP01000033_1_147).